Nicotinate and nicotinamide metabolism in Saccharomyces cerevisiae S288C
Subsystem of tarmod2 (hongzhonglu/AlphaGEM), a genome-scale metabolic model of Saccharomyces cerevisiae S288C. It holds 21 reactions and 13 genes.

1. 5'-nucleotidase (CMP) (r_0076), EC 3.1.3.-
   CMP + H2O => cytidine + phosphate  (cytosol)
   Genes: Q5AK98
   Evidence: PMID 11934891, 23670538

2. 5'-nucleotidase (UMP) (r_0078), EC 3.1.3.-
   H2O + UMP => phosphate + uridine  (cytosol)
   Genes: Q5AK98
   Evidence: PMID 11934891, 23670538

3. NAD diphosphatase (r_0764), EC 3.6.1.22
   H2O + NAD => AMP + 2 H+ + NMN  (compartment p)
   Genes: A0A1D8PPW7

4. NAD kinase (r_0765), EC 2.7.1.23, 2.7.1.86
   ATP + NAD => ADP + H+ + NADP(+)  (cytosol)
   Genes: A0A1D8PKE0
   Evidence: PMID 15978040

5. NAD kinase (r_0766), EC 2.7.1.23, 2.7.1.86
   ATP + NAD => ADP + H+ + NADP(+)  (mitochondrion)
   Genes: A0A1D8PKE0 or Q5ADP1
   Evidence: PMID 15978040

6. NAD nucleosidase nuclear (r_0767), EC 3.5.1.-
   H2O + NAD => ADP-ribose + H+ + nicotinamide  (nucleus)
   Genes: unknown gene
   Evidence: PMID 17482543

7. NAD synthase (r_0769), EC 6.3.5.1
   ATP + deamido-NAD(+) + H2O + L-glutamine <=> AMP + diphosphate + H+ + L-glutamate + NAD  (nucleus)
   Genes: Q5ALW6
   Evidence: PMID 12771147

8. NADH kinase (r_0771), EC 2.7.1.23, 2.7.1.86
   ATP + NADH => ADP + H+ + NADPH  (cytosol)
   Genes: A0A1D8PKE0
   Evidence: PMID 15978040

9. NADH kinase mitochondrial (r_0772), EC 2.7.1.23, 2.7.1.86
   ATP + NADH => ADP + H+ + NADPH  (mitochondrion)
   Genes: A0A1D8PKE0 or Q5ADP1
   Evidence: PMID 15978040

10. NAPRtase (r_0775), EC 6.3.4.21
   ATP + H+ + nicotinate + PRPP => ADP + diphosphate + nicotinic acid D-ribonucleotide + phosphate  (mitochondrion)
   Genes: A0A1D8PRI0

11. nicotinamide-nucleotide adenylyltransferase (r_0784), EC 2.7.7.1, 2.7.7.18
   ATP + H+ + NMN => diphosphate + NAD  (nucleus)
   Genes: A0A1D8PRN2
   Evidence: PMID 15078171

12. nicotinate-nucleotide diphosphorylase (carboxylating) (r_0786), EC 2.4.2.19
   2 H+ + PRPP + quinolinate => carbon dioxide + diphosphate + nicotinic acid D-ribonucleotide  (cytosol)
   Genes: A0A1D8PE45

13. nicotinate-nucleotide adenylyltransferase (r_0785), EC 2.7.7.1, 2.7.7.18
   ATP + H+ + nicotinic acid D-ribonucleotide => deamido-NAD(+) + diphosphate  (cytosol)
   Genes: A0A1D8PRN2
   Evidence: PMID 15078171

14. NAD synthase (r_0768), EC 6.3.5.1
   ATP + deamido-NAD(+) + H2O + L-glutamine => AMP + diphosphate + H+ + L-glutamate + NAD  (cytosol)
   Genes: Q5ALW6
   Evidence: PMID 12771147

15. nicotinate-nucleotide diphosphorylase (carboxylating) (r_0787), EC 2.4.2.19
   2 H+ + PRPP + quinolinate => carbon dioxide + diphosphate + nicotinic acid D-ribonucleotide  (mitochondrion)
   Genes: A0A1D8PE45

16. purine-nucleoside phosphorylase (r_0943), EC 2.4.2.1, 2.4.2.28, 3.2.2.3
   nicotinamide riboside + phosphate => alpha-D-ribose 1-phosphate(2-) + H+ + nicotinamide  (cytosol)
   Genes: A0A1D8PJL8
   Evidence: PMID 17482543

17. nicotinamidase (r_0781), EC 3.5.1.19
   H2O + nicotinamide => ammonium + nicotinate  (cytosol)
   Genes: A0A1D8PRE2

18. NAPRtase (r_0774), EC 6.3.4.21
   ATP + H+ + nicotinate + PRPP => ADP + diphosphate + nicotinic acid D-ribonucleotide + phosphate  (cytosol)
   Genes: A0A1D8PRI0

19. nicotinamide N-methyltransferase (r_0782), EC 2.1.1.-
   nicotinamide + S-adenosyl-L-methionine => 1-methylnicotinamide + S-adenosyl-L-homocysteine  (cytosol)
   Genes: Q5A013
   Evidence: PMID 12736687

20. ribosylnicotinamide kinase (r_0983), EC 2.7.1.173, 2.7.1.22
   ATP + nicotinamide riboside => ADP + H+ + NMN  (cytosol)
   Genes: A0A1D8PSP6
   Evidence: PMID 15137942

21. nicotinamide-nucleotide adenylyltransferase (r_0783), EC 2.7.7.1, 2.7.7.18
   ATP + H+ + NMN => diphosphate + NAD  (cytosol)
   Genes: Q5AL24 or A0A1D8PRN2
   Evidence: PMID 15078171

Genes: Q5AK98, A0A1D8PPW7, A0A1D8PKE0, Q5ADP1, Q5ALW6, A0A1D8PRI0, A0A1D8PRE2, Q5A013, Q5AL24, A0A1D8PRN2, A0A1D8PE45, A0A1D8PJL8, A0A1D8PSP6